556325.0 (lanl/friendlyNets): Phenylalanine, tyrosine and tryptophan biosynthesis
Organism: Neomicrococcus aestuarii
18 reactions and 17 genes.
The model file names no subsystems; reactions are grouped by the subsystem or pathway that their identifiers have in BiGG, VMH, KEGG or MetaCyc, so a group may be only a fragment of its pathway.

1. L-arogenate:NADP+ oxidoreductase, EC 1.3.1.78, 1.3.1.79
   Pretyrosine + NADP → L-Tyrosine + NADPH + CO2  (cytosol)
   Genes: WP_071893727.1

2. ATP:shikimate 3-phosphotransferase, EC 2.7.1.71
   Shikimate + ATP → 3-phosphoshikimate + ADP + H+  (cytosol)
   Genes: WP_071893530.1

3. Phosphoenolpyruvate:3-phosphoshikimate 5-O-(1-carboxyvinyl)-transferase, EC 2.5.1.19
   Phosphoenolpyruvate + 3-phosphoshikimate ⇌ Phosphate + 5-O--1-Carboxyvinyl-3-phosphoshikimate  (cytosol)
   Genes: WP_071895092.1

4. 5-O-(1-Carboxyvinyl)-3-phosphoshikimate phosphate-lyase (chorismate-forming), EC 4.2.3.5
   5-O--1-Carboxyvinyl-3-phosphoshikimate → Phosphate + Chorismate  (cytosol)
   Genes: WP_071893529.1

5. Chorismate pyruvate-lyase (amino-accepting), EC 4.1.3.27
   L-Glutamine + Chorismate → Anthranilate + Pyruvate + L-Glutamate + H+  (cytosol)
   Genes: WP_071893289.1 and WP_071895290.1

6. N-(5-Phospho-D-ribosyl)anthranilate:pyrophosphate phosphoribosyl-transferase, EC 2.4.2.18
   Anthranilate + PRPP → N-5-phosphoribosyl-anthranilate + PPi + H+  (cytosol)
   Genes: WP_071893588.1

7. Chorismate pyruvatemutase, EC 5.4.99.5
   Chorismate → Prephenate  (cytosol)
   Genes: WP_071893133.1 or WP_232317977.1

8. Prephenate:NAD+ oxidoreductase(decarboxylating), EC 1.3.1.12
   Prephenate + NAD → p-hydroxyphenylpyruvate + NADH + CO2  (cytosol)
   Genes: WP_071895092.1

9. prephenate hydro-lyase (decarboxylating; phenylpyruvate-forming), EC 4.2.1.51, 4.2.1.91
   H+ + Prephenate → H2O + CO2 + Phenylpyruvate  (cytosol)
   Genes: WP_071893133.1 or WP_232317977.1

10. chorismate pyruvate-lyase (amino-accepting; anthranilate-forming), EC 4.1.3.27
   NH3 + Chorismate → H2O + Pyruvate + H+ + Anthranilate  (cytosol)
   Genes: WP_071893289.1 and WP_071895290.1

11. Shikimate:NADP+ 3-oxidoreductase, EC 1.1.1.25, 1.1.1.282
   NADP + Shikimate ⇌ 3-Dehydroshikimate + NADPH + H+  (cytosol)
   Genes: WP_071894434.1 or WP_071893528.1

12. Phosphoenolpyruvate:D-erythrose-4-phosphate C-(1-carboxyvinyl)transferase (phosphate hydrolysing, 2-carboxy-2-oxoethyl-forming), EC 2.5.1.54, 4.1.2.15
   H2O + Phosphoenolpyruvate + D-Erythrose4-phosphate → Phosphate + DAHP  (cytosol)
   Genes: WP_071893700.1

13. 2-Dehydro-3-deoxy-D-arabino-heptonate 7-phosphate phosphate-lyase (cyclyzing), EC 4.2.3.4
   DAHP → 5-Dehydroquinate + Phosphate  (cytosol)
   Genes: WP_071893531.1

14. 3-Dehydroquinate hydro-lyase, EC 4.2.1.10
   5-Dehydroquinate → H2O + 3-Dehydroshikimate  (cytosol)
   Genes: WP_071894061.1

15. 1-(2-Carboxyphenylamino)-1-deoxy-D-ribulose-5-phosphate carboxy-lyase(cyclizing), EC 4.1.1.48
   1-(2-carboxyphenylamino)-1-deoxyribulose 5-phosphate + H+ → H2O + CO2 + Indoleglycerol phosphate  (cytosol)
   Genes: WP_071893292.1

16. (1S,2R)-1-C-(indol-3-yl)glycerol 3-phosphate D-glyceraldehyde-3-phosphate-lyase, EC 4.1.2.8, 4.2.1.20
   Indoleglycerol phosphate ⇌ Glyceraldehyde3-phosphate + indol  (cytosol)
   Genes: WP_071893293.1 and WP_071893294.1

17. L-serine hydro-lyase (adding indole; L-tryptophan-forming), EC 4.2.1.122, 4.2.1.20
   L-Serine + indol → L-Tryptophan + H2O  (cytosol)
   Genes: WP_071893293.1 and WP_071893294.1

18. L-arogenate:NAD+ oxidoreductase, EC 1.3.1.43, 1.3.1.79
   NAD + Pretyrosine → NADH + CO2 + L-Tyrosine  (cytosol)
   Genes: WP_071893727.1

Genes: WP_071893293.1, WP_071893294.1, WP_071893727.1, WP_071893530.1, WP_071895092.1, WP_071893531.1, WP_071893289.1, WP_071895290.1, WP_071893133.1, WP_232317977.1, WP_071894434.1, WP_071893528.1, WP_071893529.1, WP_071893588.1, WP_071894061.1, WP_071893700.1, WP_071893292.1